One subsystem of Path2Models BMID000000140495, a genome-scale metabolic model of Synechococcus sp. (strain ATCC 27144 / PCC 6301 / SAUG 1402/1): 22 reactions and 20 genes.
The model assigns no subsystems; reactions are grouped by the KEGG pathway of their KEGG reaction, so a group may be only a fragment of its pathway. Arrows are two-way because the pipeline did not curate directions.

1. oxalosuccinate carboxy-lyase (2-oxoglutarate-forming), EC 1.1.1.41, 1.1.1.42, 4.1.1.-
   H(+) + oxalatosuccinate(3-) <=> CO(2) + 2-oxoglutarate  (intracellular)
   Genes: syc2372_d

2. Isocitrate:NAD+ oxidoreductase (decarboxylating), EC 1.1.1.286, 1.1.1.41
   NAD(+) + isocitrate(3-) <=> NADH(2-) + CO(2) + 2-oxoglutarate  (intracellular)
   Genes: syc2372_d

3. 2-oxoglutarate:ferredoxin oxidoreductase (decarboxylating), EC 1.2.7.3
   2 H(+) + CO(2) + 2 reduced ferredoxin + succinyl-CoA(5-) <=> CoA + 2 oxidized ferredoxin + 2-oxoglutarate  (intracellular)
   Genes: syc0352_d

4. R00621, EC 1.2.4.2
   2 H(+) + 2-oxoglutarate + Thiamine diphosphate <=> CO(2) + 3-Carboxy-1-hydroxypropyl-ThPP  (intracellular)
   Genes: syc0352_d

5. R03316, EC 1.2.4.2
   [Dihydrolipoyllysine-residue succinyltransferase] S-succinyldihydrolipoyllysine + Thiamine diphosphate <=> 3-Carboxy-1-hydroxypropyl-ThPP + Enzyme N6-(lipoyl)lysine  (intracellular)
   Genes: syc0352_d

6. R03270, EC 1.2.4.1
   H(+) + [Dihydrolipoyllysine-residue acetyltransferase] S-acetyldihydrolipoyllysine + Thiamine diphosphate <=> 2-Hydroxyethyl-ThPP + Enzyme N6-(lipoyl)lysine  (intracellular)
   Genes: syc1362_d or syc2150_c or syc0352_d or syc0481_c

7. pyruvate:thiamin diphosphate acetaldehydetransferase (decarboxylating), EC 1.2.4.1, 2.2.1.6, 4.1.1.1
   H(+) + H(+) + pyruvate + Thiamine diphosphate <=> CO(2) + 2-Hydroxyethyl-ThPP  (intracellular)
   Genes: syc1362_d or syc2150_c or syc1366_c or syc1672_c or syc0352_d or syc0481_c or MetaCyc_GCDQ_1392_MONOMER or MetaCyc_GCDQ_2206_MONOMER

8. pyruvate:ferredoxin 2-oxidoreductase (CoA-acetylating), EC 1.2.7.-, 1.2.7.1
   H(+) + CO(2) + reduced ferredoxin + acetyl-CoA(4-) <=> CoA + oxidized ferredoxin + pyruvate  (intracellular)
   Genes: syc0352_d or syc0481_c or syc1362_d or syc2150_c or syc1721_c

9. ATP:oxaloacetate carboxy-lyase (transphosphorylating;phosphoenolpyruvate-forming), EC 4.1.1.49
   CO(2) + ADP + phosphoenolpyruvate <=> ATP + oxaloacetate  (intracellular)
   Genes: syc1846_d

10. acetyl-CoA:oxaloacetate C-acetyltransferase (thioester-hydrolysing), EC 2.3.3.1, 2.3.3.3, 4.1.3.7
   H2O + acetyl-CoA(4-) + oxaloacetate <=> H(+) + CoA + citrate  (intracellular)
   Genes: syc0912_d or MetaCyc_GCDQ_929_MONOMER

11. citrate hydro-lyase (cis-aconitate-forming), EC 4.2.1.3, 4.2.1.4
   H2O + cis-aconitate(3-) <=> citrate  (intracellular)
   Genes: syc0637_d or MetaCyc_GCDQ_649_MONOMER

12. acetyl-CoA:oxaloacetate C-acetyltransferase [(pro-S)-carboxymethyl-forming, ADP-phosphorylating], EC 2.3.3.8, 4.1.3.6
   CoA + citrate + ATP <=> acetyl-CoA(4-) + oxaloacetate + ADP + phosphate  (intracellular)
   Genes: syc0912_d

13. acetyl-CoA:enzyme N6-(dihydrolipoyl)lysine S-acetyltransferase, EC 2.3.1.12
   dihydrolipoylprotein + acetyl-CoA(4-) <=> CoA + [Dihydrolipoyllysine-residue acetyltransferase] S-acetyldihydrolipoyllysine  (intracellular)
   Genes: syc0481_c or syc0352_d or syc1362_d or syc2150_c

14. GTP:oxaloacetate carboxy-lyase (adding GTP;phosphoenolpyruvate-forming), EC 4.1.1.32
   H(+) + oxaloacetate + GTP <=> CO(2) + GDP(2-) + phosphoenolpyruvate  (intracellular)
   Genes: syc1846_d

15. ITP:oxaloacetate carboxy-lyase (adding ITP; phosphoenolpyruvate-forming), EC 4.1.1.32, 4.1.1.49
   H(+) + CO(2) + phosphoenolpyruvate + IDP <=> ITP(3-) + oxaloacetate  (intracellular)
   Genes: syc1846_d

16. (S)-malate:NAD+ oxidoreductase, EC 1.1.1.299, 1.1.1.37, 1.1.1.38
   H(+) + NADH(2-) + oxaloacetate <=> NAD(+) + (S)-malate  (intracellular)

17. (S)-malate hydro-lyase (fumarate-forming), EC 4.2.1.2
   H2O + fumarate(2-) <=> (S)-malate  (intracellular)
   Genes: syc0538_d or MetaCyc_GCDQ_547_MONOMER

18. enzyme N6-(dihydrolipoyl)lysine:NAD+ oxidoreductase, EC 1.8.1.4
   H(+) + NADH(2-) + Enzyme N6-(lipoyl)lysine <=> dihydrolipoylprotein + NAD(+)  (intracellular)
   Genes: syc0352_d or syc0481_c or syc1362_d or syc2150_c

19. succinyl-CoA:enzyme N6-(dihydrolipoyl)lysine S-succinyltransferase, EC 2.3.1.61
   dihydrolipoylprotein + succinyl-CoA(5-) <=> CoA + [Dihydrolipoyllysine-residue succinyltransferase] S-succinyldihydrolipoyllysine  (intracellular)
   Genes: syc0352_d

20. Isocitrate:NADP+ oxidoreductase, EC 1.1.1.42
   H(+) + oxalatosuccinate(3-) + NADPH <=> NADP(+) + isocitrate(3-)  (intracellular)
   Genes: syc2372_d

21. isocitrate hydro-lyase (cis-aconitate-forming), EC 4.2.1.3
   H2O + cis-aconitate(3-) <=> isocitrate(3-)  (intracellular)
   Genes: syc0637_d

22. Succinate:ubiquinone oxidoreductase, EC 1.3.5.1
   succinate(2-) + Ubiquinone <=> Ubiquinol + fumarate(2-)  (intracellular)
   Genes: syc0884_d or syc1199_d or syc2519_d

Genes: syc1362_d, syc2150_c, syc1366_c, syc1672_c, syc0352_d, syc0481_c, MetaCyc_GCDQ_1392_MONOMER, MetaCyc_GCDQ_2206_MONOMER, syc2372_d, syc0538_d, MetaCyc_GCDQ_547_MONOMER, syc0637_d, MetaCyc_GCDQ_649_MONOMER, syc0912_d, MetaCyc_GCDQ_929_MONOMER, syc1721_c, syc1846_d, syc0884_d, syc1199_d, syc2519_d

Subsystem: Citrate cycle (TCA cycle)